iPfu, Genome-scale metabolic model of Pyrococcus furiosus Strain DSM 3638 (zhanglab/GEM-iPfu): "Nicotinate and nicotinamide metabolism"
Organism: an organism or community that the file does not name
3 reactions and 1 gene.

1. Thermal degradation of NADP+ (nadptd)
   2 H2O + NADP -> Phosphate + Proton (H+) + Nicotinamide + ADP-ribose  (cytosol)
   Evidence: PMID 20803196, 28652302
   Note: "degradation at 50 oC"

2. Nicotinamide deamidase (Nm deamidase) (R01268), EC 3.5.1.19
   H2O + Nicotinamide <-> Ammonia + Nicotinate  (cytosol)
   Genes: PF1105
   Evidence: PMID 29555696

3. Thermal degradation of NAD+ (nadtd)
   H2O + NAD -> Proton (H+) + Nicotinamide + ADP-ribose  (cytosol)
   Evidence: PMID 20803196, 28652302
   Note: "have been proved by Literature"